Cysteine Metabolism in Clostridium ljungdahlii DSM 13528
Subsystem of Clostridium ljungdahlii DSM 13528 (matthiaskoenig/cy3sbml), a genome-scale metabolic model of Clostridium ljungdahlii DSM 13528. It holds 5 reactions and 5 genes.
The model file names no subsystems; reactions are grouped by the subsystem or pathway that their identifiers have in BiGG, VMH, KEGG or MetaCyc, so a group may be only a fragment of its pathway.

1. L-cysteine sulfinic acid desulfurase, EC 4.1.1.12, 4.4.1.1
   3-Sulfino-L-alanine + 2 H+ => sulfur dioxide + L-Alanine  (cytosol)
   Genes: CLJU_RS16400

2. Sulfate adenyltransferase, EC 2.7.7.4
   H2O + Sulfate + ATP + GTP => Diphosphate + Phosphate + GDP + Adenosine 5'-phosphosulfate  (cytosol)

3. serine O-acetyltransferase, EC 2.3.1.30
   Acetyl-CoA + L-Serine <=> O-Acetyl-L-serine + CoA  (cytosol)
   Genes: CLJU_RS19350

4. cysteine synthase, EC 2.5.1.47, 2.5.1.65
   Hydrogen sulfide + O-Acetyl-L-serine => Acetate + H+ + L-Cysteine  (cytosol)
   Genes: CLJU_RS11990 or CLJU_RS19355

5. Cysteine Desulfhydrase, EC 4.4.1.1, 4.4.1.28, 4.4.1.8
   H2O + L-Cysteine => Pyruvate + Hydrogen sulfide + Ammonium  (cytosol)
   Genes: CLJU_RS11995

Genes: CLJU_RS11995, CLJU_RS11990, CLJU_RS19355, CLJU_RS16400, CLJU_RS19350